Path2Models BMID000000140256: Glycerolipid metabolism
Organism: Streptococcus agalactiae serotype Ia (strain ATCC 27591 / A909 / CDC SS700)
14 reactions and 21 genes.
The model assigns no subsystems; reactions are grouped by the KEGG pathway of their KEGG reaction, so a group may be only a fragment of its pathway. Arrows are two-way because the pipeline did not curate directions.

1. ATP:(R)-glycerate 3-phosphotransferase (MNXR2756_i), EC 2.7.1.31
   H(+) + 3-phospho-D-glycerate + ADP <-> D-glycerate + ATP  (intracellular)
   Genes: SAK_0918 or MetaCyc_GHD7_919_MONOMER

2. UDPglucose:1,2-diacylglycerol 3-D-glucosyltransferase (MNXR57071_i), EC 2.4.1.157
   H(+) + UDP + 3-D-Glucosyl-1,2-diacylglycerol <-> UDP-D-glucose(2-) + 1,2-diacyl-sn-glycerol  (intracellular)
   Genes: SAK_0836

3. ATP:1,2-diacylglycerol 3-phosphotransferase (MNXR1417_i), EC 2.7.1.107
   H(+) + a 1,2-diacylglycerol-3-phosphate + ADP <-> ATP + 1,2-diacyl-sn-glycerol  (intracellular)
   Genes: SAK_1526 or MetaCyc_GHD7_1527_MONOMER

4. 1,2-diacyl-sn-glycerol 3-phosphate phosphohydrolase (MNXR4097_i), EC 3.1.3.4, 3.1.3.81
   1,2-diacyl-sn-glycerol + phosphate <-> a 1,2-diacylglycerol-3-phosphate + H2O  (intracellular)
   Genes: SAK_1526

5. acyl-CoA:1-acyl-sn-glycerol-3-phosphate 2-O-acyltransferase (MNXR7806_i), EC 2.3.1.51
   a 1,2-diacylglycerol-3-phosphate + CoA <-> 1-acyl-sn-glycerol 3-phosphate + acyl-CoA  (intracellular)
   Genes: SAK_0905

6. acyl-CoA:sn-glycerol-3-phosphate 1-O-acyltransferase (MNXR6027_i), EC 2.3.1.15
   CoA + 1-acyl-sn-glycerol 3-phosphate <-> acyl-CoA + sn-glycerol 3-phosphate(2-)  (intracellular)
   Genes: SAK_0055 or SAK_1244 or MetaCyc_GHD7_55_MONOMER or MetaCyc_GHD7_1245_MONOMER

7. ATP:glycerol 3-phosphotransferase (MNXR2771_i), EC 2.7.1.30
   H(+) + sn-glycerol 3-phosphate(2-) + ADP <-> ATP + alditol  (intracellular)
   Genes: SAK_0345 or MetaCyc_GHD7_345_MONOMER

8. glycerol:NAD+ 2-oxidoreductase (MNXR2755_i), EC 1.1.1.1, 1.1.1.14, 1.1.1.287, 1.1.1.6, 1.1.99.22
   H(+) + NADH(2-) + glycerone <-> NAD(+) + alditol  (intracellular)
   Genes: SAK_0403 or SAK_1985 or MetaCyc_GHD7_1986_MONOMER or MetaCyc_GHD7_403_MONOMER

9. glycerol:NADP+ 2-oxidoreductase (glycerone-forming) (MNXR6857_i), EC 1.1.1.-, 1.1.1.156
   H(+) + glycerone + NADPH <-> NADP(+) + alditol  (intracellular)
   Genes: SAK_0403 or SAK_1985

10. sn-glycerol-3-phosphate phosphohydrolase (MNXR2452_i), EC 3.1.3.21
   H2O + sn-glycerol 3-phosphate(2-) <-> alditol + phosphate  (intracellular)
   Genes: SAK_0345

11. 1-acylglycerol acylhydrolase (MNXR26352_i), EC 3.1.1.23, 3.1.1.79
   H2O + a monoacylglycerol <-> H(+) + fatty acid anion + alditol  (intracellular)

12. triacylglycerol acylhydrolase (MNXR32817_i), EC 3.1.1.3, 3.1.1.34, 3.1.1.79
   H2O + a triacylglycerol <-> H(+) + 1,2-diacyl-sn-glycerol + fatty acid anion  (intracellular)
   Genes: MetaCyc_GHD7_1273_MONOMER

13. ATP:glycerone phosphotransferase (MNXR1537_i), EC 2.7.1.29
   H(+) + ADP + glycerone phosphate <-> ATP + glycerone  (intracellular)
   Genes: SAK_1662 or SAK_1663 or MetaCyc_GHD7_1663_MONOMER

14. Digalactosyl-diacylglycerol galactohydrolase (MNXR36039_i), EC 3.2.1.22
   3-[alpha-D-galactosyl-(1->6)-beta-D-galactosyl]-1,2-diacyl-sn-glycerol + H2O <-> D-galactopyranose + 1,2-diacyl-3-beta-D-galactosyl-sn-glycerol  (intracellular)
   Genes: SAK_0535